1406431.0 (lanl/friendlyNets), a genome-scale metabolic model of Massilia sp. WF1: subsystems with one or two reactions
The model file names no subsystems; reactions are grouped by the subsystem or pathway that their identifiers have in BiGG, VMH, KEGG or MetaCyc, so a group may be only a fragment of its pathway.

glycerol-3-phosphate to cytochrome bo oxidase electron transfer
- Glycerol-3-phosphate + Ubiquinone-8 -> Glycerone-phosphate + Ubiquinol-8 in the cytosol. sn-glycerol 3-phosphate:ubiquinone-8 oxidoreductase (EC 1.1.5.3, 1.1.99.5), encoded by WP_047826197.1 or WP_047826036.1.
- Glycerol-3-phosphate + 2-Demethylmenaquinone 8 -> Glycerone-phosphate + 2-Demethylmenaquinol 8 in the cytosol. anaerobic glycerol-3-phosphate dehydrogenase (EC 1.1.5.3, 1.1.99.5), encoded by WP_047826197.1 or WP_047826036.1.

superpathway of (Kdo)2-lipid A biosynthesis
- D-Arabinose5-phosphate <-> D-Ribulose5-phosphate in the cytosol. D-arabinose-5-phosphate aldose-ketose-isomerase (EC 5.3.1.13), encoded by WP_082439388.1.

(aminomethyl)phosphonate degradation
- H2O + PPi -> 2 Phosphate + H+ in the cytosol. diphosphate phosphohydrolase (EC 3.6.1.1), encoded by WP_047825483.1.

Lipid A-core biosynthesis (E. coli K-12)
- kdo2-lipid a + ADP-L-glycero-D-manno-heptose + 3 H+ <-> heptosyl-kdo2-lipidA + ADP in the cytosol. heptosyltransferase I (LPS core synthesis) (EC 2.4.-.-), encoded by WP_047821720.1.
- ADP-L-glycero-D-manno-heptose + heptosyl-kdo2-lipidA <-> heptosyl-heptosyl-kdo2-lipidA + ADP in the cytosol. heptosyltransferase II (LPS core synthesis) (EC 2.-.-.-), encoded by WP_047821890.1 or WP_229411017.1 or WP_162600531.1.

Inositol phosphate metabolism
- Inositol 1-phosphate + H2O -> L-Inositol + Phosphate in the cytosol. 1D-myo-Inositol 1-phosphate phosphohydrolase (EC 3.1.3.25), encoded by WP_047825530.1.
- Inositol 4-phosphate + H2O -> Phosphate + L-Inositol in the cytosol. 1D-myo-Inositol 4-phosphate phosphohydrolase (EC 3.1.3.25), encoded by WP_047825530.1.

poly(ribitol phosphate) wall teichoic acid biosynthesis I (B. subtilis)
- UDP-N-acetyl-D-mannosamine + Undecaprenyl diphospho N-acetyl-glucosamine <-> N-Acetyl-beta-D-mannosaminyl-1,4-N-acetyl-D- glucosaminyldiphosphoundecaprenol + UDP in the cytosol. UDP-N-acetyl-D-mannosamine:N-acetyl-beta-D-glucosaminyldiphosphoundecaprenol beta-1,4-N-acetylmannosaminyltransferase (EC 2.4.1.187), encoded by WP_047823247.1.

Cyanoamino acid metabolism
- L-3-Cyanoalanine + L-Glutamate <-> gamma-Glutamyl-beta-cyanoalanine + H2O in the cytosol. (5-Glutamyl)-peptide:amino-acid 5-glutamyltransferase (EC 2.3.2.2), encoded by WP_052233505.1 or WP_047823299.1.

L-lysine biosynthesis I
- L-Aspartate4-semialdehyde + Pyruvate -> Dihydrodipicolinate + 2 H2O + H+ in the cytosol. L-Aspartate-4-semialdehyde hydro-lyase (adding pyruvate and cyclizing) (EC 4.2.1.52), encoded by WP_047824912.1 or WP_047823767.1 or WP_047824930.1.

catechol degradation to beta-ketoadipate
- Muconolactone <-> cis,cis-Muconate + H+ in the cytosol. 2,5-Dihydro-5-oxofuran-2-acetate lyase (decyclizing) (EC 5.5.1.1), encoded by WP_052233856.1.
- Muconolactone <-> 3-oxoadipate-enol-lactone in the cytosol. 5-oxo-2,5-dihydrofuran-2-acetate delta3-delat2-isomerase (EC 5.3.3.4), encoded by WP_052233855.1.

beta-Alanine metabolism
- 3-Oxopropanoate + L-Alanine <-> Pyruvate + beta-Alanine in the cytosol. L-Alanine:3-oxopropanoate aminotransferase (EC 2.6.1.18), encoded by WP_047825808.1 or WP_047824561.1.
- NADH + 2 H+ + beta-Alanine <-> 3-Aminopropanal + H2O + NAD in the cytosol. 3-aminopropanal:NAD+ oxidoreductase (EC 1.2.1.-, 1.2.1.19, 1.2.1.3), encoded by WP_047826818.1 or WP_047822328.1 or WP_047824510.1 or WP_047822381.1 or WP_047824592.1 or WP_047825809.1 or WP_047824927.1.

1,3-propanediol biosynthesis (engineered)
- D-Glucose [extracellular space] + H+ [extracellular space] <-> D-Glucose [cytosol] + H+ [cytosol]. D-glucose transport in via proton symport, encoded by WP_052234171.1 or WP_047825277.1.

superoxide radicals degradation
- O2 + H2O2 -> 2 O2- + 2 H+ in the cytosol. Superoxide:superoxide oxidoreductase (EC 1.15.1.1), encoded by WP_052234375.1 or WP_047823318.1.

Aminoacyl-tRNA biosynthesis
- tRNA(Pro) + ATP + L-Proline -> L-Prolyl-tRNA(Pro) + PPi + AMP + 2 H+ in the cytosol. L-Proline:tRNA(Pro) ligase (AMP-forming) (EC 6.1.1.15), encoded by WP_047821623.1.

rubber biosynthesis
- Isopentenyldiphosphate + Farnesyldiphosphate -> trans,trans,cis-Geranylgeranyl diphosphate + PPi + H+ in the cytosol. Farnesyl diphosphate:Isopentenyl diphosphate farnesyl cistransferase (EC 2.5.1.-), encoded by WP_052233766.1.

glycerol degradation V
- Glycerone + Phosphoenolpyruvate <-> Pyruvate + Glycerone-phosphate in the cytosol. Phosphoenolpyruvate:glycerone phosphotransferase (EC 2.7.1.121), encoded by WP_047827015.1.

formaldehyde oxidation II (glutathione-dependent)
- NADP + S-(Hydroxymethyl)glutathione <-> NADPH + H+ + S-Formylglutathione in the cytosol. S-(hydroxymethyl)glutathione:NADP+ oxidoreductase (EC 1.1.1.284), encoded by WP_052233586.1.

ATP biosynthesis
- ADP [cytosol] + Phosphate [cytosol] + 4 H+ [extracellular space] <-> H2O [cytosol] + ATP [cytosol] + 3 H+ [cytosol]. F(1)-ATPase (EC 3.6.3.14, 7.1.2.2), encoded by WP_052234346.1 or WP_052234347.1 or WP_052234348.1 or (WP_052234345.1 and WP_052234342.1 and WP_052234349.1 and (WP_052234343.1 or WP_047825512.1) and (WP_047825511.1 or WP_052234341.1) and WP_052234344.1).
- ADP [cytosol] + Phosphate [cytosol] + 4 H+ [extracellular space] -> H2O [cytosol] + ATP [cytosol] + 3 H+ [cytosol]. coupling factors (F0, F1 and CF1) (EC 3.6.3.14, 7.1.2.2), no gene assigned.

Geraniol degradation
- 3-Hydroxy-3-(4-methylpent-3-en-1-yl)glutaryl-CoA <-> 7-Methyl-3-oxo-6-octenoyl-CoA + Acetate in the cytosol. 3-hydroxy-3-(4-methylpent-3-en-1-yl)glutaryl-CoA acetate-lyase (7-methyl-3-oxooct-6-enoyl-CoA-forming) (EC 4.1.3.26, 4.1.3.4), encoded by WP_047826513.1.

adenosylcobalamin biosynthesis II (aerobic)
- S-Adenosyl-L-methionine + UroporphyrinogenIII <-> Precorrin 1 + S-Adenosyl-homocysteine + H+ in the cytosol. S-adenosyl-L-methionine:uroporphyrinogen-III C-methyltransferase (EC 2.1.1.107), encoded by WP_047823111.1.
- S-Adenosyl-L-methionine + Precorrin 1 <-> Precorrin 2 + S-Adenosyl-homocysteine in the cytosol. S-adenosyl-L-methionine:precorrin-1 C-methyltransferase (EC 2.1.1.107), encoded by WP_047823111.1.

D-Alanine metabolism
- L-Alanine <-> D-Alanine in the cytosol. alanine racemase (EC 5.1.1.1), encoded by WP_047825329.1 or WP_047822167.1.
- ATP + 2 D-Alanine -> ADP + Phosphate + H+ + Ala-Ala in the cytosol. D-AlanineD-Alanine ligase (ADP-forming) (EC 6.3.2.4), encoded by WP_052233473.1.

aerobic respiration I (cytochrome c)
- NADH + H+ + Ubiquinone-8 -> NAD + Ubiquinol-8 in the cytosol. dihydronicotinamide adenine dinucleotide-coenzyme Q reductase (EC 1.6.5.2, 1.6.5.3, 1.6.5.9), encoded by WP_047826280.1 or WP_047821937.1 or WP_047825499.1 or WP_047825605.1 or WP_047823145.1 or WP_047822615.1.
- Succinate + Ubiquinone-8 <-> Fumarate + Ubiquinol-8 in the cytosol. fumarate reductase complex (i.e. FRD, involved in anaerobic respiration, repressed in aerobic respiration) (EC 1.3.5.1, 1.3.99.1), encoded by (WP_047823978.1 and WP_197416400.1) or WP_047823982.1 or WP_047823980.1.

vancomycin resistance I
- Ala-Ala + H2O <-> 2 D-Alanine in the cytosol. D-Ala-D-Ala dipeptidase (EC 3.4.13.22, 3.4.17.14), encoded by WP_052234070.1.

acetoin degradation
- ACTN + NAD + CoA <-> NADH + Acetyl-CoA + H+ + Acetaldehyde in the cytosol. acetyl-CoA:acetoin O-acetyltransferase (EC 2.3.1.190), encoded by WP_047826302.1 or WP_257791535.1.

ophiobolin F biosynthesis
- Isopentenyldiphosphate + Geranylgeranyl diphosphate -> pendp + PPi + H+ in the cytosol. geranylgeranyl-diphosphate:isopentenyl-diphosphate transtransferase (EC 2.5.1.81), encoded by WP_047824519.1.

enterobacterial common antigen biosynthesis
- UDP-N-acetylglucosamine + Undecaprenylphosphate <-> UMP + Undecaprenyl diphospho N-acetyl-glucosamine in the cytosol. UDP-N-acetyl-D-glucosamine:undecaprenyl-phosphate N-acetyl-D-glucosamine phosphotransferase (EC 2.7.8.33), encoded by WP_047825874.1 or WP_047821715.1.

Selenocompound metabolism
- Selenide + H2O + ATP -> Selenophosphate + Phosphate + AMP + 2 H+ in the cytosol. ATP:selenide, water phosphotransferase (EC 2.7.9.3), encoded by WP_047826492.1.

Phenylpropanoid biosynthesis
- Ferulate + ATP + CoA -> Feruloyl-CoA + PPi + AMP + H+ in the cytosol. Ferulate:CoA ligase (AMP-forming) (EC 6.2.1.12, 6.2.1.34), encoded by WP_229411050.1.

long-chain fatty acid activation
- ATP + CoA + ocdca -> PPi + AMP + H+ + strcoa in the cytosol. acyl-coenzyme A ligase (EC 6.2.1.3), encoded by WP_047826693.1 or WP_052234263.1 or WP_047825142.1 or WP_047826692.1 or WP_047821895.1.
- ATP + CoA + Myristic acid -> PPi + AMP + H+ + Myristoyl-CoA in the cytosol. acyl-coenzyme A ligase (EC 6.2.1.3), encoded by WP_047826693.1 or WP_052234263.1 or WP_047825142.1 or WP_047826692.1 or WP_047821895.1.

Carbon fixation pathways in prokaryotes
- Fumarate + FADH2 -> FAD + Succinate + H+ in the cytosol. Succinate:(acceptor) oxidoreductase (EC 1.3.99.1), encoded by WP_047823978.1 or WP_197416400.1.

Caprolactam degradation
- 2-Oxepanone + H2O <-> 6-Hydroxyhexanoate + H+ in the cytosol. epsilon-Caprolactone lactonohydrolase (EC 3.1.1.-, 3.1.1.17), encoded by WP_047826013.1.

9-decynoate biosynthesis
- Decanoate + ATP + ACP -> PPi + AMP + H+ + Decanoyl-ACP in the cytosol. acyl-[acyl-carrier-protein] synthetase  (n-C10:0) (EC 6.2.1.20), encoded by WP_047826300.1 or WP_052234266.1 or WP_036168404.1 or WP_047824654.1.

sedoheptulose bisphosphate bypass
- ATP + Sedoheptulose7-phosphate -> ADP + H+ + Sedoheptulose 1,7-bisphosphate in the cytosol. ATP:Sedoheptulose 7-phosphate 1-phosphotransferase (EC 2.7.1.11), encoded by WP_047824999.1.

superpathway of purine nucleotides de novo biosynthesis II
- ATP + Formate + GAR -> ADP + Phosphate + H+ + N-Formyl-GAR in the cytosol. glycinamide ribonucleotide transformylase (EC 2.1.2.-), encoded by WP_047824128.1.

pentose phosphate pathway (oxidative branch) I
- NADP + D-glucose-6-phosphate <-> 6-phospho-D-glucono-1-5-lactone + NADPH + H+ in the cytosol. D-glucose-6-phosphate:NADP+ 1-oxidoreductase (EC 1.1.1.363, 1.1.1.49), encoded by WP_047825753.1 or WP_047823549.1.

aminopropanol phosphate biosynthesis II
- H+ + L-2-Amino-acetoacetate -> Aminoacetone + CO2 in the cytosol. L-2-amino-3-oxobutanoate decarboxylation (spontaneous), encoded by WP_047823007.1.

thiamine diphosphate biosynthesis I (E. coli)
- (2R,5Z)-4-methyl-5-[2-(phosphonatooxy)ethylidene]-2,5-dihydro-1,3-thiazole-2-carboxylate + 2 H+ + 4-Amino-2-methyl-5-diphosphomethylpyrimidine -> CO2 + PPi + Thiamine phosphate in the cytosol. thiamin phosphate synthase (EC 2.5.1.3), encoded by WP_047826987.1.

thiazole biosynthesis II (aerobic bacteria)
- Adenylated-ThiS-Proteins + PPi -> ATP + C-terminal Gly-Gly residue in the cytosol. ATP:[ThiS] adenylyltransferase (EC 2.7.7.73, 2.7.7.M15), encoded by WP_047825785.1 or WP_084777114.1.
- 2 H2O + H+ + (2R,5Z)-4-methyl-5-[2-(phosphonatooxy)ethylidene]-2,5-dihydro-1,3-thiazole-2-carboxylate + C-terminal Gly-Gly residue -> Iminoglycine + C-terminal Gly-NH-CH(2)-C(O)SH residue + 1-deoxy-D-xylulose5-phosphate in the cytosol. thiazole synthase (EC 2.8.1.10), encoded by WP_197416525.1.

cytidylyl molybdenum cofactor biosynthesis
- CTP + Mo-molybdopterin <-> MCD + PPi in the cytosol. molybdenum cofactor cytidylyltransferase (EC 2.7.7.76), encoded by WP_047826594.1.

prenylated FMNH2 biosynthesis
- FMNH2 + DMAP <-> 3,3,4,5-tetramethyl-7-[(2S,3S,4R)-2,3,4-trihydroxy-5-(phosphonatooxy)pentyl]-2,3-dihydro-1H,7H-naphtho[1,8-fg]pteridine-9,11(8H,10H)-dione + Phosphate in the cytosol. rxn46694_c0 (EC 2.5.1.129), encoded by WP_047821359.1.

pyruvate fermentation to acetate and lactate I
- NAD + CoA + Pyruvate -> NADH + CO2 + Acetyl-CoA in the cytosol. pyruvate:NAD+ 2-oxidoreductase (CoA-acetylating) (EC 1.2.1.-, 1.2.1.M10, 1.2.4.1), encoded by WP_047821999.1.

bis(tungstenpterin) cofactor biosynthesis
- tungstate [extracellular space] + H2O [cytosol] + ATP [cytosol] -> tungstate [cytosol] + ADP [cytosol] + Phosphate [cytosol] + H+ [cytosol]. tungstate transport via ABC system (periplasm) (EC 7.3.2.g), encoded by WP_047821909.1 or WP_047822118.1.

arsenic detoxification (yeast)
- Arsenite [cytosol] + H+ [extracellular space] <-> Arsenite [extracellular space] + H+ [cytosol]. arsenite:proton antiport, encoded by WP_052233741.1.

superpathway of carotenoid biosynthesis in plants
- (9Z,7'Z,9'Z)-7,8-dihydro-psi,psi-carotene + Ubiquinone-8 <-> 7,9,7',9'-Tetra-cis-lycopene + Ubiquinol-8 in the cytosol. zeta-carotene desaturase, encoded by WP_047825065.1.

methylerythritol phosphate pathway I
- Oxidized-flavodoxins + H2O + 1-Hydroxy-2-methyl-2-butenyl 4-diphosphate <-> Reduced-flavodoxins + 2 H+ + 2-C-methyl-D-erythritol2-4-cyclodiphosphate in the cytosol. rxn43581_c0 (EC 1.17.7.3), encoded by WP_047824076.1.

lipoate biosynthesis and incorporation III (Bacillus)
- Gcv-H + Octanoyl-ACP <-> N(6)-octanoyl-L-lysine residue + H+ + ACP in the cytosol. octanoyl:GcvH transferase (EC 2.3.1.181), encoded by WP_047826172.1.

L-lysine degradation VII
- H2O2 + 2-Oxo-6-aminocaproate -> 5-Aminopentanoate + H2O + CO2 in the cytosol. RXN-8243, no gene assigned.

pyridoxal 5'-phosphate biosynthesis II
- L-Glutamine + ribose-5-phosphate + Glyceraldehyde3-phosphate -> 3 H2O + Phosphate + Pyridoxal phosphate + L-Glutamate + H+ in the cytosol. pyridoxal 5'-phosphate synthase (glutamine hydrolyzing) (EC 4.3.3.6), no gene assigned.

superpathway of fatty acid biosynthesis II (plant)
- NADPH + H+ + Acetoacetyl-ACP -> Beta-3-hydroxybutyryl-ACPs + NADP in the cytosol. acetoacetyl-[acyl-carrier protein] reductase (EC 1.1.1.100), no gene assigned.
- NADH + H+ + Crotonyl-ACPs -> NAD + Butyryl-ACP in the cytosol. crotonyl-[acp] reductase (EC 1.3.1.9), no gene assigned.

fatty acid elongation -- saturated
- Beta-3-hydroxybutyryl-ACPs -> Crotonyl-ACPs + H2O in the cytosol. beta-hydroxybutyryl acyl carrier protein dehydrase (EC 4.2.1.58), no gene assigned.

superpathway of pentose and pentitol degradation
- Glycolaldehyde + an oxidized electron carrier -> H+ + Glycolate + A(H2) in the cytosol. rxn41185_c0 (EC 1.2.99.-), no gene assigned.

mixed acid fermentation
- Phosphate + Oxaloacetate -> Phosphoenolpyruvate + H2CO3 in the cytosol. phosphate:oxaloacetate carboxy-lyase (phosphorylating) (EC 4.1.1.31), no gene assigned.

L-methionine biosynthesis I
- Dehydroalanine -> 2-iminiopropanoate in the cytosol. rxn41492_c0, no gene assigned.
- H2O + 2-iminiopropanoate -> NH3 + Pyruvate in the cytosol. rxn44493_c0, no gene assigned.

L-cysteine degradation II
- L-Cysteine -> H+ + H2S + Dehydroalanine in the cytosol. rxn47875_c0, no gene assigned.

superpathway of phospholipid biosynthesis I (bacteria)
- 1,2-diacyl-sn-glycero-3-phospho-L-serine + H+ -> L-1-PHOSPHATIDYL-ETHANOLAMINE + CO2 in the cytosol. phosphatidylserine decarboxylase (EC 4.1.1.65), no gene assigned.

superpathway of phospholipid biosynthesis II (plants)
- L-Serine + L-1-PHOSPHATIDYL-ETHANOLAMINE -> Aminoethanol + 1,2-diacyl-sn-glycero-3-phospho-L-serine in the cytosol. L-serine-phosphatidylethanolamine phosphatidyltransferase (EC 2.7.8.29), no gene assigned.